Transport reactions in Homo sapiens (part 11 of 21)
Subsystem of blankName (saracardoso/Metabolic_Models), a genome-scale metabolic model of Homo sapiens. It holds 4034 reactions and 586 genes.

1749. MAR07982
   ATP [cytosol] + etiocholan-3alpha-ol-17-one 3-glucuronide [cytosol] + H2O [cytosol] -> ADP [cytosol] + etiocholan-3alpha-ol-17-one 3-glucuronide [extracellular] + H+ [cytosol] + Pi [cytosol]
   Genes: ABCC1

1750. MAR07986
   16-glucuronide-estriol [cytosol] + ATP [cytosol] + H2O [cytosol] -> 16-glucuronide-estriol [extracellular] + ADP [cytosol] + H+ [cytosol] + Pi [cytosol]
   Genes: ABCC1 Closed in the default model.

1751. MAR07990
   5alpha-dihydrotestosterone-glucuronide [cytosol] + ATP [cytosol] + H2O [cytosol] -> 5alpha-dihydrotestosterone-glucuronide [extracellular] + ADP [cytosol] + H+ [cytosol] + Pi [cytosol]
   Genes: ABCC1 Closed in the default model.

1752. MAR07994
   vitamin D2 [cytosol] <-> vitamin D2 [extracellular]

1753. MAR07997
   25-hydroxyvitamin D2 [cytosol] <-> 25-hydroxyvitamin D2 [extracellular]

1754. MAR08010
   calcidiol [cytosol] <-> calcidiol [extracellular]

1755. MAR08023
   [protein]-L-lysine [cytosol] -> [protein]-L-lysine [extracellular] Closed in the default model.

1756. Peptide (Lysine) Nuclear Transport via Diffusion, EC 3.1.4.17
   [protein]-L-lysine [extracellular] <-> [protein]-L-lysine [nucleus]

1757. MAR08031
   debrisoquin [cytosol] <-> debrisoquin [extracellular]
   Genes: SLC22A2

1758. MAR08033
   4-hydroxy-debrisoquine [cytosol] <-> 4-hydroxy-debrisoquine [extracellular]

1759. MAR08035
   4-nitrocatechol [cytosol] -> 4-nitrocatechol [extracellular] Closed in the default model.

1760. MAR08039
   coumarin [cytosol] -> coumarin [extracellular] Closed in the default model.

1761. MAR08041
   umbelliferone [cytosol] -> umbelliferone [extracellular] Closed in the default model.

1762. MAR08042
   antipyrine [cytosol] -> antipyrine [extracellular] Closed in the default model.

1763. MAR08044
   edaravone [cytosol] -> edaravone [extracellular] Closed in the default model.

1764. MAR08045
   omeprazole [cytosol] <-> omeprazole [extracellular]

1765. MAR08047
   5-hydroxy-omeprazole [cytosol] <-> 5-hydroxy-omeprazole [extracellular]

1766. MAR08048
   paclitaxel [cytosol] -> paclitaxel [extracellular] Closed in the default model.

1767. MAR08050
   6-hydroxypaclitaxel [cytosol] -> 6-hydroxypaclitaxel [extracellular] Closed in the default model.

1768. MAR08051
   tolbutamide [cytosol] -> tolbutamide [extracellular] Closed in the default model.

1769. MAR08053
   4-hydroxy-tolbutamide [cytosol] -> 4-hydroxy-tolbutamide [extracellular] Closed in the default model.

1770. MAR08054
   nifedipine [cytosol] -> nifedipine [extracellular] Closed in the default model.

1771. MAR08056
   hydroxy-nifedipine [cytosol] -> hydroxy-nifedipine [extracellular] Closed in the default model.

1772. MAR08057
   ebastine [cytosol] -> ebastine [extracellular] Closed in the default model.

1773. MAR08061
   hydroxylated-ebastine [cytosol] -> hydroxylated-ebastine [extracellular] Closed in the default model.

1774. MAR08073
   deoxyribose [cytosol] -> deoxyribose [extracellular] Closed in the default model.

1775. MAR08079
   2-methylcitrate [cytosol] <-> 2-methylcitrate [extracellular]

1776. MAR08080
   3,4-dihydroxyphenylethyleneglycol [cytosol] <-> 3,4-dihydroxyphenylethyleneglycol [extracellular]

1777. MAR08095
   norepinephrine sulfate [cytosol] -> norepinephrine sulfate [extracellular]

1778. MAR08101
   4-nitrophenyl-sulfate [cytosol] -> 4-nitrophenyl-sulfate [extracellular] Closed in the default model.

1779. MAR08103
   4-pyridoxate [cytosol] + ATP [cytosol] + H2O [cytosol] -> 4-pyridoxate [extracellular] + ADP [cytosol] + H+ [cytosol] + Pi [cytosol]

1780. MAR08104
   5-alpha-dihydrotestosterone [cytosol] <-> 5-alpha-dihydrotestosterone [extracellular]

1781. MAR08154
   gal-glcnac-gal-globoside [cytosol] -> gal-glcnac-gal-globoside [extracellular] Closed in the default model.

1782. MAR08158
   sialyl(1,3)-sialyl(2,6)-galactosylgloboside [cytosol] -> sialyl(1,3)-sialyl(2,6)-galactosylgloboside [extracellular] Closed in the default model.

1783. MAR08161
   sialyl(2,3)-sialyl(2,6)-galactosylgloboside [cytosol] -> sialyl(2,3)-sialyl(2,6)-galactosylgloboside [extracellular] Closed in the default model.

1784. MAR08164
   disialylgalactosylgloboside [cytosol] <-> disialylgalactosylgloboside [extracellular]

1785. MAR08214
   digalactosylceramidesulfate [cytosol] -> digalactosylceramidesulfate [extracellular] Closed in the default model.

1786. MAR08223
   fucosyl-galactosylgloboside [cytosol] -> fucosyl-galactosylgloboside [extracellular] Closed in the default model.

1787. MAR08225
   acetyl-CoA [cytosol] <-> acetyl-CoA [Golgi apparatus]
   Genes: SLC33A1

1788. MAR08229
   9-O-acetylated-GD3 [cytosol] <-> 9-O-acetylated-GD3 [extracellular]

1789. MAR08231
   9-O-acetylated-GT3 [cytosol] <-> 9-O-acetylated-GT3 [extracellular]

1790. MAR08240
   sphinganine-1-phosphate [cytosol] <-> sphinganine-1-phosphate [extracellular]

1791. MAR08247
   sphingosylphosphorylcholine [cytosol] -> sphingosylphosphorylcholine [extracellular] Closed in the default model.

1792. MAR08253
   galgalgalthcrm heparan sulfate [cytosol] -> galgalgalthcrm heparan sulfate [extracellular] Closed in the default model.

1793. MAR08266
   fucacgalfucgalacglcgalgluside heparan sulfate [cytosol] -> fucacgalfucgalacglcgalgluside heparan sulfate [extracellular] Closed in the default model.

1794. MAR08270
   fucgalfucgalacglcgalgluside heparan sulfate [cytosol] -> fucgalfucgalacglcgalgluside heparan sulfate [extracellular] Closed in the default model.

1795. MAR08273
   glycolipid [cytosol] -> glycolipid [extracellular] Closed in the default model.

1796. MAR08283
   galfuc12gal14acglcgalgluside heparan sulfate [cytosol] -> galfuc12gal14acglcgalgluside heparan sulfate [extracellular] Closed in the default model.

1797. MAR08290
   type III A glycolipid [cytosol] -> type III A glycolipid [extracellular] Closed in the default model.

1798. MAR08297
   type IIIAb [cytosol] -> type IIIAb [extracellular] Closed in the default model.

1799. MAR08300
   galfucgalacglcgal14acglcgalgluside heparan sulfate [cytosol] -> galfucgalacglcgal14acglcgalgluside heparan sulfate [extracellular] Closed in the default model.

1800. MAR08304
   galgalfucfucgalacglcgalacglcgal14acglcgalgluside heparan sulfate [cytosol] -> galgalfucfucgalacglcgalacglcgal14acglcgalgluside heparan sulfate [extracellular] Closed in the default model.

1801. MAR08311
   fucfucfucgalacglc13galacglcgal14acglcgalgluside heparan sulfate [cytosol] <-> fucfucfucgalacglc13galacglcgal14acglcgalgluside heparan sulfate [extracellular]

1802. MAR08313
   fucfuc132galacglcgal14acglcgalgluside heparan sulfate [cytosol] -> fucfuc132galacglcgal14acglcgalgluside heparan sulfate [extracellular] Closed in the default model.

1803. MAR08315
   fucfucfucgalacglcgal14acglcgalgluside heparan sulfate [cytosol] -> fucfucfucgalacglcgal14acglcgalgluside heparan sulfate [extracellular] Closed in the default model.

1804. MAR08321
   IV3Neu5Ac,III4Fuc-Lc4Cer [cytosol] -> IV3Neu5Ac,III4Fuc-Lc4Cer [extracellular] Closed in the default model.

1805. MAR08324
   lacto-N-fucopentaosyl-III-ceramide [cytosol] -> lacto-N-fucopentaosyl-III-ceramide [extracellular] Closed in the default model.

1806. MAR08329
   3,8-LD1 [cytosol] <-> 3,8-LD1 [extracellular]

1807. MAR08336
   III3Fuc-nLc6Cer [cytosol] -> III3Fuc-nLc6Cer [extracellular] Closed in the default model.

1808. MAR08339
   VI3NeuAc-nLc6Cer [cytosol] -> VI3NeuAc-nLc6Cer [extracellular] Closed in the default model.

1809. MAR08340
   L-arabinose [cytosol] <-> L-arabinose [extracellular]

1810. MAR08343
   L-arabitol [cytosol] -> L-arabitol [extracellular]

1811. MAR08374
   chitin-component [cytosol] -> chitin-component [extracellular] Closed in the default model.

1812. MAR08408
   H2O2 [cytosol] <-> H2O2 [extracellular]

1813. MAR08420
   2,6-dimethylheptanoyl-carnitine [cytosol] <-> 2,6-dimethylheptanoyl-carnitine [extracellular]

1814. MAR08520
   1-alkyl-2-lysoglycerol-3-phosphocholine [cytosol] <-> 1-alkyl-2-lysoglycerol-3-phosphocholine [extracellular]

1815. MAR08536
   tyramine-O-sulfate [cytosol] -> tyramine-O-sulfate [extracellular] Closed in the default model.

1816. MAR08567
   maltodecaose [cytosol] -> maltodecaose [extracellular] Closed in the default model.

1817. MAR08586
   maltose [cytosol] <-> maltose [extracellular]
   Genes: SLC2A3

1818. MAR08593
   androsterone [cytosol] <-> androsterone [extracellular]

1819. MAR08595
   limonene [cytosol] <-> limonene [extracellular]

1820. MAR08597
   (-)-trans-carveol [cytosol] <-> (-)-trans-carveol [extracellular]

1821. MAR08599
   perillyl alcohol [cytosol] -> perillyl alcohol [extracellular] Closed in the default model.

1822. MAR08600
   (+)-alpha-pinene [cytosol] -> (+)-alpha-pinene [extracellular] Closed in the default model.

1823. MAR08602
   alpha-pinene-oxide [cytosol] -> alpha-pinene-oxide [extracellular] Closed in the default model.

1824. MAR08612
   aquacob(III)alamin [extracellular] -> aquacob(III)alamin [cytosol]

1825. MAR08636
   cytosine [cytosol] <-> cytosine [extracellular]
   Genes: SLC29A2

1826. MAR08678
   cortisol [cytosol] <-> cortisol [extracellular]

1827. MAR08679
   corticosterone [cytosol] <-> corticosterone [extracellular]

1828. MAR08686
   3-mercaptolactate-cysteine-disulfide [cytosol] -> 3-mercaptolactate-cysteine-disulfide [extracellular] Closed in the default model.

1829. MAR08696
   beta-carotene [cytosol] <-> beta-carotene [extracellular]

1830. MAR08723
   dopamine-3-O-sulfate [cytosol] -> dopamine-3-O-sulfate [extracellular]

1831. MAR08732
   3 Na+ [extracellular] + selenate [extracellular] -> 3 Na+ [cytosol] + selenate [cytosol]
   Genes: SLC13A1 Closed in the default model.

1832. MAR08760
   D-tagatose [extracellular] -> D-tagatose [cytosol]

1833. MAR08797
   phenylacetylglutamine [cytosol] <-> phenylacetylglutamine [extracellular]

1834. MAR08846
   dehydroascorbic acid [cytosol] <-> dehydroascorbic acid [extracellular]
   Genes: SLC2A3 or SLC2A1 or SLC2A4

1835. MAR08849
   3,5,3-triiodothyronine-4-sulfate [cytosol] -> 3,5,3-triiodothyronine-4-sulfate [extracellular] Closed in the default model.

1836. MAR08850
   ATP [cytosol] + H2O [cytosol] + testosterone glucuronide [cytosol] -> ADP [cytosol] + H+ [cytosol] + Pi [cytosol] + testosterone glucuronide [extracellular]
   Genes: ABCC1 Closed in the default model.

1837. MAR08852
   testosterone [cytosol] <-> testosterone [extracellular]

1838. MAR08853
   3 Na+ [extracellular] + thiosulfate [extracellular] -> 3 Na+ [cytosol] + thiosulfate [cytosol]
   Genes: SLC13A1 Closed in the default model.

1839. MAR08854
   thromboxane A2 [cytosol] <-> thromboxane A2 [extracellular]

1840. MAR08863
   12-hydroxydodecanoic acid [cytosol] -> 12-hydroxydodecanoic acid [extracellular] Closed in the default model.

1841. MAR08864
   14-hydroxytetradecanoic acid [cytosol] -> 14-hydroxytetradecanoic acid [extracellular] Closed in the default model.

1842. MAR08865
   16-hydroxyhexadecanoic acid [cytosol] -> 16-hydroxyhexadecanoic acid [extracellular] Closed in the default model.

1843. MAR08866
   19-hydroxytestosterone [cytosol] -> 19-hydroxytestosterone [extracellular] Closed in the default model.

1844. MAR08869
   aflatoxin B1-exo-8,9-epoxide [cytosol] -> aflatoxin B1-exo-8,9-epoxide [extracellular] Closed in the default model.

1845. MAR08870
   estradiol-17beta [cytosol] <-> estradiol-17beta [extracellular]

1846. MAR08873
   IV3NeuAc,III3Fuc-nLc4Cer [cytosol] <-> IV3NeuAc,III3Fuc-nLc4Cer [extracellular]

1847. MAR08878
   globoside [cytosol] <-> globoside [extracellular]

1848. MAR08881
   GD1beta [cytosol] -> GD1beta [extracellular] Closed in the default model.

1849. MAR08883
   GD1c [cytosol] <-> GD1c [extracellular]

1850. MAR08889
   betaine [extracellular] + 2 Na+ [extracellular] -> betaine [cytosol] + 2 Na+ [cytosol]
   Genes: SLC6A12 Closed in the default model.

1851. MAR08892, EC 3.6.3.10
   ATP [cytosol] + H2O [cytosol] + K+ [extracellular] -> ADP [cytosol] + H+ [cytosol] + K+ [cytosol] + Pi [cytosol]
   Genes: (ATP4A and ATP4B) or (ATP12A and ATP4B) Closed in the default model.

1852. MAR08893
   glycerate [cytosol] -> glycerate [extracellular]

1853. MAR08896
   GP1calpha [cytosol] <-> GP1calpha [extracellular]

1854. MAR08898
   GP1c [cytosol] -> GP1c [extracellular] Closed in the default model.

1855. MAR08899
   GQ1balpha [cytosol] -> GQ1balpha [extracellular] Closed in the default model.

1856. MAR08901
   GQ1b [cytosol] <-> GQ1b [extracellular]

1857. MAR08903
   GT1a [cytosol] <-> GT1a [extracellular]

1858. MAR08905
   4-hydroxy-17beta-estradiol [cytosol] -> 4-hydroxy-17beta-estradiol [extracellular] Closed in the default model.

1859. MAR08907
   4-hydroxyphenylacetate [cytosol] <-> 4-hydroxyphenylacetate [extracellular]

1860. MAR08913
   lactose [Golgi apparatus] -> lactose [cytosol] Closed in the default model.

1861. MAR08763
   lactose [cytosol] -> lactose [lysosome] Closed in the default model.

1862. MAR08925
   Na+ [extracellular] + NH3 [cytosol] -> Na+ [cytosol] + NH3 [extracellular]
   Genes: SLC9A3 or SLC9A1 or SLC9A2 Closed in the default model.

1863. MAR08927
   (1R,2S)-naphthalene 1,2-oxide [cytosol] -> (1R,2S)-naphthalene 1,2-oxide [extracellular] Closed in the default model.

1864. MAR08931
   progesterone [cytosol] <-> progesterone [extracellular]

1865. MAR09173
   XTP [cytosol] <-> XTP [extracellular]

1866. MAR09175
   itaconate [cytosol] -> itaconate [extracellular] Closed in the default model.

1867. MAR09176
   estriol [cytosol] <-> estriol [extracellular]

1868. MAR09182
   D-arginine [cytosol] <-> D-arginine [extracellular]

1869. MAR09183
   ADP-glucose [cytosol] <-> ADP-glucose [extracellular]

1870. MAR09184
   ADP-mannose [cytosol] <-> ADP-mannose [extracellular]

1871. MAR09185
   D-ribulose [cytosol] -> D-ribulose [extracellular] Closed in the default model.

1872. MAR09187
   glucose-1,6-bisphosphate [cytosol] <-> glucose-1,6-bisphosphate [extracellular]

1873. MAR09188
   hyodeoxycholate [cytosol] -> hyodeoxycholate [extracellular] Closed in the default model.

1874. MAR09189
   glycodeoxycholate [cytosol] -> glycodeoxycholate [extracellular] Closed in the default model.

1875. MAR09193
   agmatine [cytosol] -> agmatine [extracellular]
   Genes: SLC22A2 Closed in the default model.

1876. MAR09608
   lipoic acid [extracellular] + 2 Na+ [extracellular] -> lipoic acid [cytosol] + 2 Na+ [cytosol]
   Genes: SLC5A6

1877. MAR09610
   Na+ [extracellular] + succinate [extracellular] -> Na+ [cytosol] + succinate [cytosol]
   Genes: SLC13A2

1878. MAR09636
   L-iduronic acid [cytosol] -> L-iduronic acid [extracellular]

1879. MAR09638
   4-aminobutanal [cytosol] -> 4-aminobutanal [extracellular] Closed in the default model.

1880. MAR09639
   alloxan [cytosol] -> alloxan [extracellular] Closed in the default model.

1881. MAR09641
   sphingosine [cytosol] <-> sphingosine [extracellular]

1882. MAR09642
   ADP-ribose-2-phosphate [cytosol] -> ADP-ribose-2-phosphate [extracellular] Closed in the default model.

1883. MAR09643
   G00040 [cytosol] -> G00040 [extracellular] Closed in the default model.

1884. MAR09644
   G00079 [cytosol] -> G00079 [extracellular] Closed in the default model.

1885. MAR09645
   G00082 [cytosol] -> G00082 [extracellular] Closed in the default model.

1886. MAR09647
   V3(NeuAc)2-Gb5Cer [cytosol] <-> V3(NeuAc)2-Gb5Cer [extracellular]

1887. MAR09651
   G00086 [cytosol] -> G00086 [extracellular] Closed in the default model.

1888. MAR09652
   homovanillate [cytosol] -> homovanillate [extracellular] Closed in the default model.

1889. MAR09656
   4-hydroxyretinoic acid [cytosol] -> 4-hydroxyretinoic acid [extracellular] Closed in the default model.

1890. MAR09657
   3-deoxy-D-glycero-D-galacto-2-nonulosonic acid [cytosol] <-> 3-deoxy-D-glycero-D-galacto-2-nonulosonic acid [extracellular]

1891. MAR09659
   eumelanin [cytosol] -> eumelanin [extracellular] Closed in the default model.

1892. MAR09720
   dolichol [cytosol] -> dolichol [extracellular]

1893. MAR09728
   glycogen [cytosol] <-> glycogen [extracellular]

1894. MAR04312
   D-glucitol [cytosol] <-> D-glucitol [extracellular]
   Genes: ARCN1 or COPE or COPA or COPB1 or COPG2 or COPG1 or COPB2

1895. MAR08430
   creatine-phosphate [mitochondria] -> creatine-phosphate [cytosol] Closed in the default model.

1896. Transport of Creatine Phosphate, Extracellular (Assumed Diffusion)
   creatine-phosphate [cytosol] -> creatine-phosphate [extracellular] Closed in the default model.

1897. MAR08070
   (S)-3-sulfolactate [mitochondria] -> (S)-3-sulfolactate [cytosol]

1898. MAR08071
   (S)-3-sulfolactate [cytosol] -> (S)-3-sulfolactate [extracellular]

1899. MAR09015
   SAM [cytosol] -> SAM [mitochondria]
   Genes: SLC25A26
   Evidence: PMID 14674884 Closed in the default model.

1900. MAR09019
   CDP [cytosol] -> CDP [mitochondria]

1901. MAR00166
   pentanoyl-CoA [cytosol] <-> pentanoyl-CoA [mitochondria]

1902. MAR00172
   heptanoyl-CoA [cytosol] -> heptanoyl-CoA [mitochondria] Closed in the default model.

1903. MAR00175
   octanoyl-CoA [cytosol] -> octanoyl-CoA [mitochondria] Closed in the default model.

1904. MAR00178
   nonanoyl-CoA [cytosol] -> nonanoyl-CoA [mitochondria] Closed in the default model.

1905. MAR00182
   decanoyl-CoA [cytosol] <-> decanoyl-CoA [mitochondria]

1906. MAR00185
   undecanoyl-CoA [cytosol] -> undecanoyl-CoA [mitochondria] Closed in the default model.

1907. MAR00578
   acyl-CoA pool [cytosol] -> acyl-CoA pool [mitochondria]
   Evidence: PMID 1550861

1908. MAR00587
   CL pool [cytosol] <-> CL pool [mitochondria]

1909. MAR00962
   5(S)-HPETE [cytosol] <-> 5(S)-HPETE [mitochondria]

1910. MAR01145
   5-oxo-6-trans-LTB4 [cytosol] <-> 5-oxo-6-trans-LTB4 [mitochondria]

1911. MAR01173
   3-oxo-10(R)-hydroxy-octadeca-(6E,8E,12Z)-trienoate [cytosol] <-> 3-oxo-10(R)-hydroxy-octadeca-(6E,8E,12Z)-trienoate [mitochondria]

1912. MAR01187
   5-oxo-(6E)-12-epi-LTB4 [cytosol] <-> 5-oxo-(6E)-12-epi-LTB4 [mitochondria]

1913. MAR01215
   3-oxo-10(S)-hydroxy-octadeca-(6E,8E,12Z)-trienoate [cytosol] <-> 3-oxo-10(S)-hydroxy-octadeca-(6E,8E,12Z)-trienoate [mitochondria]

1914. MAR01243
   20-COOH-10,11-dihydro-LTB4 [cytosol] -> 20-COOH-10,11-dihydro-LTB4 [mitochondria] Closed in the default model.

1915. MAR01267
   10,11-dihydro-LTB4-CoA [cytosol] -> 10,11-dihydro-LTB4-CoA [mitochondria] Closed in the default model.

1916. MAR01284
   10,11-dihydro-12-epi-LTB4 [cytosol] <-> 10,11-dihydro-12-epi-LTB4 [mitochondria]

1917. MAR01572
   HMG-CoA [cytosol] <-> HMG-CoA [mitochondria]

1918. MAR01602
   5beta-cholestan-3alpha,7alpha,12alpha-triol [cytosol] <-> 5beta-cholestan-3alpha,7alpha,12alpha-triol [mitochondria]
   Evidence: PMID 12543708

1919. MAR01925
   cholesterol-STAR [cytosol] -> cholesterol-STAR [mitochondria] Closed in the default model.

1920. MAR01930
   isocaproic-aldehyde [mitochondria] -> isocaproic-aldehyde [cytosol]

1921. MAR08100
   isocaproic-aldehyde [cytosol] <-> isocaproic-aldehyde [extracellular]

1922. MAR01936
   pregnenolone [cytosol] <-> pregnenolone [mitochondria]

1923. MAR01994
   11-deoxycortisol [cytosol] -> 11-deoxycortisol [mitochondria]
   Evidence: PMID 15583024

1924. MAR01997
   cortisol [cytosol] -> cortisol [mitochondria] Closed in the default model.

1925. MAR02008
   11-deoxycorticosterone [cytosol] -> 11-deoxycorticosterone [mitochondria]
   Evidence: PMID 15583024

1926. MAR02012
   aldosterone [mitochondria] -> aldosterone [cytosol]

1927. MAR02013
   aldosterone [cytosol] <-> aldosterone [extracellular]

1928. MAR02065
   estrone-2,3-quinone [cytosol] <-> estrone-2,3-quinone [mitochondria]

1929. MAR02080
   estrone-3,4-quinone [cytosol] <-> estrone-3,4-quinone [mitochondria]

1930. MAR02094
   17beta-estradiol-3,4-quinone [cytosol] + H+ [inner mitochondria] -> 17beta-estradiol-3,4-quinone [mitochondria] + H+ [mitochondria]

1931. MAR02105
   17beta-estradiol-2,3-quinone [cytosol] <-> 17beta-estradiol-2,3-quinone [mitochondria]

1932. MAR03762
   2-methyl-3-oxopropanoate [cytosol] -> 2-methyl-3-oxopropanoate [mitochondria] Closed in the default model.

1933. MAR03789
   methylmalonate [cytosol] <-> methylmalonate [mitochondria]

1934. MAR03818
   L-glutamate 5-semialdehyde [cytosol] -> L-glutamate 5-semialdehyde [mitochondria] Closed in the default model.

1935. MAR03946
   H2O2 [cytosol] -> H2O2 [mitochondria] Closed in the default model.

1936. MAR03954
   aminoacetone [mitochondria] -> aminoacetone [cytosol]

1937. Assumed Passive Diffusion into Extracellular Space
   aminoacetone [extracellular] <-> aminoacetone [cytosol]

1938. MAR04205
   thiamin-PP [cytosol] + H+ [inner mitochondria] -> H+ [mitochondria] + thiamin-PP [mitochondria] Closed in the default model.

1939. MAR04266
   nicotinamide D-ribonucleotide [cytosol] -> nicotinamide D-ribonucleotide [mitochondria] Closed in the default model.

1940. MAR04684
   phenylacetaldehyde [cytosol] + H+ [inner mitochondria] -> H+ [mitochondria] + phenylacetaldehyde [mitochondria] Closed in the default model.

1941. MAR04720
   pantetheine [cytosol] -> pantetheine [mitochondria] Closed in the default model.

1942. MAR04729
   N-pantothenoylcysteine [cytosol] <-> N-pantothenoylcysteine [mitochondria]

1943. MAR04738
   2-aminoadipate 6-semialdehyde [cytosol] + L-2-aminoadipate [mitochondria] -> 2-aminoadipate 6-semialdehyde [mitochondria] + L-2-aminoadipate [cytosol] Closed in the default model.

1944. MAR04754
   protoporphyrinogen IX [cytosol] -> protoporphyrinogen IX [mitochondria]
   Genes: ABCB6 Closed in the default model.

1945. MAR04756
   protoporphyrin [cytosol] -> protoporphyrin [mitochondria]
   Genes: ABCB6 Closed in the default model.

1946. MAR04760
   heme [cytosol] <-> heme [mitochondria]
   Genes: ABCB6
   Evidence: PMID 17785948

1947. MAR04843
   GDP [cytosol] + GTP [mitochondria] -> GDP [mitochondria] + GTP [cytosol]
   Genes: ALDH3A1 or ALDH3B2 or ALDH1A3
   Evidence: PMID 11078702 Closed in the default model.

1948. MAR04850
   dUMP [mitochondria] -> dUMP [cytosol]
   Evidence: PMID 12657464, 14519855, 16194150

1949. MAR07859
   dUMP [cytosol] <-> dUMP [nucleus]

1950. MAR04870
   malonate [cytosol] + Pi [mitochondria] -> malonate [mitochondria] + Pi [cytosol]
   Genes: SLC25A10
   Evidence: PMID 14598172, 10585886, 4424886, 4441366, 5099217, 8329439 Closed in the default model.

1951. MAR04871
   malonate [cytosol] + sulfate [mitochondria] -> malonate [mitochondria] + sulfate [cytosol]
   Genes: SLC25A10
   Evidence: PMID 14598172, 10585886, 4424886, 4441366, 5099217, 8329439 Closed in the default model.

1952. MAR04872
   malonate [cytosol] + sulfite [mitochondria] -> malonate [mitochondria] + sulfite [cytosol]
   Genes: SLC25A10
   Evidence: PMID 14598172, 10585886, 4424886, 4441366, 5099217, 8329439 Closed in the default model.

1953. MAR04874
   NH3 [cytosol] -> NH3 [mitochondria]
   Evidence: PMID 3888072 Closed in the default model.

1954. MAR04888
   H2O [cytosol] -> H2O [mitochondria]
   Genes: AQP8
   Evidence: PMID 3888072, 4684694 Closed in the default model.

1955. MAR04898
   O2 [cytosol] <-> O2 [mitochondria]

1956. MAR04905
   ATP [cytosol] + Pi [mitochondria] -> ATP [mitochondria] + Pi [cytosol]
   Evidence: PMID 8132483 Closed in the default model.

1957. MAR04914
   CoA [cytosol] <-> CoA [mitochondria]
   Genes: SLC25A16 or SLC25A42
   Evidence: PMID 14598172, 19429682

1958. MAR04922
   CO2 [cytosol] -> CO2 [mitochondria]
   Evidence: PMID 3888072, 911815 Closed in the default model.

1959. MAR04951
   urea [cytosol] -> urea [mitochondria]
   Genes: AQP9
   Evidence: PMID 10505683, 10747366, 11546670, 12571750, 12856182, 8514890, 9124577 Closed in the default model.

1960. MAR04979
   thymine [cytosol] -> thymine [mitochondria]
   Evidence: PMID 12838422, 168203, 3728675, 8438778, 12006583, 14747464, 16595656, 17187757, 17279066, 6778226, 7479738, 7419607, 1260500

1961. MAR04998
   dGMP [mitochondria] -> dGMP [cytosol]

1962. MAR05014
   dihydrothymine [mitochondria] -> dihydrothymine [cytosol]
   Evidence: PMID 1260500

1963. Transport of 5, 6-Dihydrothymine, Sodium Symport, EC 3.1.1.4
   dihydrothymine [cytosol] + Na+ [cytosol] <-> Na+ [extracellular] + dihydrothymine [extracellular]

1964. Transport of 5, 6-Dihydrothymine, Diffusion, EC 3.1.1.4
   dihydrothymine [cytosol] -> dihydrothymine [extracellular] Closed in the default model.

1965. MAR05022
   NH4+ [cytosol] -> NH4+ [mitochondria]
   Genes: RHAG or RHBG or RHCG Closed in the default model.

1966. MAR05036
   guanosine [mitochondria] -> guanosine [cytosol]
   Genes: SLC29A1
   Evidence: PMID 12838422, 12006583, 14747464, 16595656, 17187757, 17279066, 7479738

1967. MAR05037
   guanosine [cytosol] <-> guanosine [extracellular]
   Genes: SLC29A1 or SLC29A2
   Evidence: PMID 12838422, 12006583, 14747464, 16595656, 17187757, 17279066, 7479738

1968. MAR05129
   guanosine [extracellular] + Na+ [extracellular] -> guanosine [cytosol] + Na+ [cytosol]
   Genes: SLC28A2 or SLC28A3
   Evidence: PMID 12856181, 10772724 Closed in the default model.

1969. MAR07729
   guanosine [cytosol] -> guanosine [lysosome]
   Genes: SLC29A3 Closed in the default model.

1970. MAR06360
   guanosine [extracellular] + 2 Na+ [extracellular] -> guanosine [cytosol] + 2 Na+ [cytosol]
   Genes: SLC28A3
   Evidence: PMID 12856181 Closed in the default model.

1971. Guanosine Transport in via Proton Symport Reversible
   guanosine [extracellular] + H+ [extracellular] -> guanosine [cytosol] + H+ [cytosol]
   Genes: SLC28A3 Closed in the default model.

1972. MAR05043
   Pi [cytosol] + H+ [inner mitochondria] -> H+ [mitochondria] + Pi [mitochondria]
   Genes: SLC25A3
   Evidence: PMID 14598172, 18406340, 2670944, 8132483

1973. MAR05222
   mitoApo-[ACP] [cytosol] -> mitoApo-[ACP] [mitochondria] Closed in the default model.

1974. MAR05225
   STAR [mitochondria] -> STAR [cytosol] Closed in the default model.

1975. MAR05224
   STAR [cytosol] -> STAR [lysosome] Closed in the default model.

1976. MAR05304
   dTMP [cytosol] -> dTMP [mitochondria]
   Evidence: PMID 17124168 Closed in the default model.

1977. MAR05361
   propanoyl-CoA [cytosol] -> propanoyl-CoA [mitochondria] Closed in the default model.

1978. MAR06328
   ADP [cytosol] + ATP [mitochondria] <-> ADP [mitochondria] + ATP [cytosol]
   Genes: SLC25A5 or SLC25A4 or SLC25A6
   Evidence: PMID 1459, 18406340, 8132483, 14598172

1979. MAR06338
   ATP [mitochondria] + dATP [cytosol] -> ATP [cytosol] + dATP [mitochondria]
   Genes: SLC25A19
   Evidence: PMID 14598172

1980. MAR06339
   ATP [mitochondria] + dGTP [cytosol] -> ATP [cytosol] + dGTP [mitochondria]
   Genes: SLC25A19
   Evidence: PMID 14598172

1981. MAR06340
   ATP [mitochondria] + dUTP [cytosol] -> ATP [cytosol] + dUTP [mitochondria]
   Genes: SLC25A19
   Evidence: PMID 14598172

1982. MAR06341
   ADP [mitochondria] + dATP [cytosol] -> ADP [cytosol] + dATP [mitochondria]
   Genes: SLC25A19
   Evidence: PMID 14598172

1983. MAR06342
   ADP [mitochondria] + dGTP [cytosol] -> ADP [cytosol] + dGTP [mitochondria]
   Genes: SLC25A19
   Evidence: PMID 14598172

1984. MAR06343
   ADP [mitochondria] + dUTP [cytosol] -> ADP [cytosol] + dUTP [mitochondria]
   Genes: SLC25A19
   Evidence: PMID 14598172

1985. MAR06438
   3-carboxy-alpha-chromanol [cytosol] <-> 3-carboxy-alpha-chromanol [mitochondria]

1986. MAR06454
   gamma-carboxyethyl-hydroxychroman [mitochondria] -> gamma-carboxyethyl-hydroxychroman [cytosol]

1987. MAR06469
   13-carboxy-gamma-tocopherol [cytosol] -> 13-carboxy-gamma-tocopherol [mitochondria]

1988. MAR06513
   FAD [mitochondria] + FADH2 [cytosol] -> FAD [cytosol] + FADH2 [mitochondria] Closed in the default model.

1989. MAR06517
   hydrogen-cyanide [cytosol] <-> hydrogen-cyanide [mitochondria]

1990. MAR06890
   4-hydroxybenzoate [cytosol] <-> 4-hydroxybenzoate [mitochondria]

1991. MAR06902
   all-trans-decaprenyl-diphosphate [cytosol] <-> all-trans-decaprenyl-diphosphate [mitochondria]

1992. MAR07638
   H+ [cytosol] -> H+ [mitochondria]
   Genes: SLC25A14 or UCP1 or SLC25A27 or UCP3 or UCP2 Closed in the default model.

1993. MAR07708
   glyoxalate [cytosol] -> glyoxalate [mitochondria] Closed in the default model.

1994. MAR07757
   succinyl-CoA [cytosol] + H+ [inner mitochondria] -> H+ [mitochondria] + succinyl-CoA [mitochondria]
   Genes: DBI

1995. MAR07769
   SAH [cytosol] + SAM [mitochondria] <-> SAH [mitochondria] + SAM [cytosol]
   Genes: SLC25A26
   Evidence: PMID 14674884

1996. MAR07833
   ATP [mitochondria] + dTTP [cytosol] -> ATP [cytosol] + dTTP [mitochondria]
   Genes: SLC25A19

1997. MAR07834
   ADP [mitochondria] + dTTP [cytosol] -> ADP [cytosol] + dTTP [mitochondria]
   Genes: SLC25A19

1998. MAR07845
   ADP [mitochondria] + dCTP [cytosol] -> ADP [cytosol] + dCTP [mitochondria]
   Genes: SLC25A19

1999. MAR07846
   ATP [mitochondria] + dCTP [cytosol] -> ATP [cytosol] + dCTP [mitochondria]
   Genes: SLC25A19

2000. MAR07914
   10-formyl-THF-glu(5) [mitochondria] -> 10-formyl-THF-glu(5) [cytosol] Closed in the default model.

2001. MAR07915
   10-formyl-THF-glu(5) [cytosol] -> 10-formyl-THF-glu(5) [lysosome] Closed in the default model.

2002. MAR07917
   10-formyl-THF-glu(6) [mitochondria] -> 10-formyl-THF-glu(6) [cytosol] Closed in the default model.

2003. MAR07918
   10-formyl-THF-glu(6) [cytosol] -> 10-formyl-THF-glu(6) [lysosome] Closed in the default model.

2004. MAR07923
   10-formyl-THF-glu(7) [mitochondria] -> 10-formyl-THF-glu(7) [cytosol]

2005. MAR07924
   10-formyl-THF-glu(7) [cytosol] -> 10-formyl-THF-glu(7) [lysosome]

2006. MAR07995
   vitamin D2 [cytosol] <-> vitamin D2 [mitochondria]

2007. MAR07998
   25-hydroxyvitamin D2 [cytosol] <-> 25-hydroxyvitamin D2 [mitochondria]

2008. MAR08000
   (24R)-24,25-dihydroxycalciol [mitochondria] -> (24R)-24,25-dihydroxycalciol [cytosol] Closed in the default model.

2009. MAR08007
   (24R)-24,25-dihydroxycalciol [cytosol] -> (24R)-24,25-dihydroxycalciol [extracellular] Closed in the default model.

2010. MAR08001
   24R,25-dihyoxyvitamin D2 [mitochondria] -> 24R,25-dihyoxyvitamin D2 [cytosol] Closed in the default model.

2011. MAR08002
   24R,25-dihyoxyvitamin D2 [cytosol] -> 24R,25-dihyoxyvitamin D2 [extracellular] Closed in the default model.

2012. MAR08009
   calcidiol [cytosol] <-> calcidiol [mitochondria]

2013. MAR08089
   L-3-amino-isobutanoate [mitochondria] -> L-3-amino-isobutanoate [cytosol]
   Genes: ABAT

2014. MAR08090
   L-3-amino-isobutanoate [cytosol] -> L-3-amino-isobutanoate [extracellular] Closed in the default model.

2015. 3-Amino-Isobutyrate Transport, Sodium Symport
   L-3-amino-isobutanoate [extracellular] + 2 Na+ [extracellular] <-> L-3-amino-isobutanoate [cytosol] + 2 Na+ [cytosol]
   Evidence: PMID 21501141, 15058382, 18195088

2016. 3-Amino-Isobutyrate Transport, Proton Symport
   H+ [extracellular] + L-3-amino-isobutanoate [extracellular] -> H+ [cytosol] + L-3-amino-isobutanoate [cytosol]
   Evidence: PMID 21501141, 15058382, 18195088 Closed in the default model.

2017. MAR08120
   pentaglutamyl-folate(THF) [mitochondria] -> pentaglutamyl-folate(THF) [cytosol] Closed in the default model.

2018. MAR08119
   pentaglutamyl-folate(THF) [cytosol] -> pentaglutamyl-folate(THF) [lysosome] Closed in the default model.

2019. MAR08122
   hexaglutamyl-folate(DHF) [mitochondria] -> hexaglutamyl-folate(DHF) [cytosol] Closed in the default model.

2020. MAR08121
   hexaglutamyl-folate(DHF) [cytosol] -> hexaglutamyl-folate(DHF) [lysosome] Closed in the default model.

2021. MAR08124
   hexaglutamyl-folate(THF) [mitochondria] -> hexaglutamyl-folate(THF) [cytosol] Closed in the default model.

2022. MAR08123
   hexaglutamyl-folate(THF) [cytosol] -> hexaglutamyl-folate(THF) [lysosome] Closed in the default model.

2023. MAR08126
   heptaglutamyl-folate(DHF) [mitochondria] -> heptaglutamyl-folate(DHF) [cytosol]

2024. MAR08125
   heptaglutamyl-folate(DHF) [cytosol] -> heptaglutamyl-folate(DHF) [lysosome]

2025. MAR08128
   heptaglutamyl-folate(THF) [mitochondria] -> heptaglutamyl-folate(THF) [cytosol]

2026. MAR08127
   heptaglutamyl-folate(THF) [cytosol] -> heptaglutamyl-folate(THF) [lysosome]

2027. MAR08356
   acetaldehyde [cytosol] -> acetaldehyde [mitochondria] Closed in the default model.

2028. MAR08411
   O2- [cytosol] -> O2- [mitochondria] Closed in the default model.

2029. MAR08505
   lactaldehyde [cytosol] -> lactaldehyde [mitochondria] Closed in the default model.

2030. MAR08510
   (R)-S-lactoylglutathione [cytosol] <-> (R)-S-lactoylglutathione [mitochondria]

2031. MAR08562
   indole-3-acetaldehyde [cytosol] -> indole-3-acetaldehyde [mitochondria] Closed in the default model.

2032. MAR08614
   cob(II)alamin [cytosol] -> cob(II)alamin [mitochondria]
   Genes: MMAA

2033. MAR08627
   N-acetyl-L-aspartate [mitochondria] -> N-acetyl-L-aspartate [cytosol] Closed in the default model.

2034. Transport of N-Acetyl-L-Aspartate
   3 Na+ [cytosol] + N-acetyl-L-aspartate [cytosol] -> 3 Na+ [extracellular] + N-acetyl-L-aspartate [extracellular]
   Evidence: PMID 15836629 Closed in the default model.

2035. MAR08680
   corticosterone [cytosol] -> corticosterone [mitochondria] Closed in the default model.

2036. MAR08776
   hydroxypyruvate [cytosol] -> hydroxypyruvate [mitochondria] Closed in the default model.

2037. MAR08848
   thiocyanate [mitochondria] -> thiocyanate [cytosol]

2038. MAR06514
   thiocyanate [cytosol] <-> thiocyanate [extracellular]

2039. MAR09174
   itaconate [cytosol] -> itaconate [mitochondria] Closed in the default model.

2040. MAR09194
   agmatine [cytosol] -> agmatine [mitochondria] Closed in the default model.

2041. MAR09675
   glycolate [mitochondria] <-> glycolate [cytosol]

2042. MAR07705
   glycolate [cytosol] -> glycolate [peroxisome] Closed in the default model.

2043. Diffusion of Glycolate
   glycolate [cytosol] <-> glycolate [extracellular]

2044. MAR09676
   indoleacetate [mitochondria] -> indoleacetate [cytosol] Closed in the default model.

2045. Transport of Indole-3-Acetate
   indoleacetate [cytosol] <-> indoleacetate [extracellular]

2046. MAR09677
   L-1-pyrroline-3-hydroxy-5-carboxylate [mitochondria] -> L-1-pyrroline-3-hydroxy-5-carboxylate [cytosol] Closed in the default model.

2047. MAR01135
   20-COOH-LTB4 [cytosol] <-> 20-COOH-LTB4 [peroxisome]

2048. MAR01144
   5-oxo-6-trans-LTB4 [cytosol] <-> 5-oxo-6-trans-LTB4 [peroxisome]

2049. MAR01172
   3-oxo-10(R)-hydroxy-octadeca-(6E,8E,12Z)-trienoate [cytosol] <-> 3-oxo-10(R)-hydroxy-octadeca-(6E,8E,12Z)-trienoate [peroxisome]

2050. MAR01188
   5-oxo-(6E)-12-epi-LTB4 [cytosol] <-> 5-oxo-(6E)-12-epi-LTB4 [peroxisome]

2051. MAR01214
   3-oxo-10(S)-hydroxy-octadeca-(6E,8E,12Z)-trienoate [cytosol] <-> 3-oxo-10(S)-hydroxy-octadeca-(6E,8E,12Z)-trienoate [peroxisome]

2052. MAR01242
   20-COOH-10,11-dihydro-LTB4 [cytosol] -> 20-COOH-10,11-dihydro-LTB4 [peroxisome] Closed in the default model.

2053. MAR01268
   10,11-dihydro-LTB4-CoA [cytosol] -> 10,11-dihydro-LTB4-CoA [peroxisome] Closed in the default model.

2054. MAR01283
   10,11-dihydro-12-epi-LTB4 [cytosol] <-> 10,11-dihydro-12-epi-LTB4 [peroxisome]

2055. MAR01443
   (R)-mevalonate [cytosol] <-> (R)-mevalonate [peroxisome]
   Genes: SLC16A1
   Evidence: PMID 17180682

2056. MAR02067
   estrone-2,3-quinone [cytosol] <-> estrone-2,3-quinone [peroxisome]

2057. MAR02082
   estrone-3,4-quinone [cytosol] <-> estrone-3,4-quinone [peroxisome]

2058. MAR02093
   17beta-estradiol-3,4-quinone [cytosol] <-> 17beta-estradiol-3,4-quinone [peroxisome]

2059. MAR02104
   17beta-estradiol-2,3-quinone [cytosol] <-> 17beta-estradiol-2,3-quinone [peroxisome]

2060. MAR02407
   (6Z,9Z,12Z,15Z,18Z)-tetracosapentaenoyl-CoA [cytosol] <-> (6Z,9Z,12Z,15Z,18Z)-tetracosapentaenoyl-CoA [peroxisome]
   Genes: ABCD1

2061. MAR02509
   (6Z,9Z,12Z,15Z,18Z,21Z)-tetracosahexaenoyl-CoA [cytosol] <-> (6Z,9Z,12Z,15Z,18Z,21Z)-tetracosahexaenoyl-CoA [peroxisome]
   Genes: ABCD1

2062. MAR02547
   5-oxo-EPE [cytosol] <-> 5-oxo-EPE [peroxisome]

2063. MAR03008
   ATP [cytosol] + H2O [cytosol] + propanoyl-CoA [cytosol] -> ADP [cytosol] + H+ [cytosol] + Pi [cytosol] + propanoyl-CoA [peroxisome]
   Genes: IDH3G or PDZD4 or ABCD1 or SLC6A8 or PNCK or DUSP9 or SSR4 or SRPK3 or BCAP31 or PLXNB3 or L1CAM
   Evidence: PMID 18619829 Closed in the default model.

2064. MAR05362
   propanoyl-CoA [cytosol] <-> propanoyl-CoA [peroxisome]

2065. MAR03017
   (13Z)-eicosenoyl-CoA [cytosol] + ATP [cytosol] + H2O [cytosol] -> (13Z)-eicosenoyl-CoA [peroxisome] + ADP [cytosol] + H+ [cytosol] + Pi [cytosol]
   Genes: IDH3G or PDZD4 or ABCD1 or SLC6A8 or PNCK or DUSP9 or SSR4 or SRPK3 or BCAP31 or PLXNB3 or L1CAM
   Evidence: PMID 18619829

2066. MAR03018
   tricosanoyl-CoA [cytosol] -> tricosanoyl-CoA [peroxisome]
   Genes: ABCD1 Closed in the default model.

2067. MAR03020
   (15Z)-tetracosenoyl-CoA [cytosol] -> (15Z)-tetracosenoyl-CoA [peroxisome]
   Genes: ABCD1